One subsystem of AGORA2 Escherichia coli KTE93, a genome-scale metabolic model of Escherichia coli KTE93, version 2.01: 6 reactions and 21 genes.

- D-Glucose 1-phosphate + GTP + proton -> GDP-glucose + Diphosphate in the cytosol. GTP:alpha-D-glucose-1-phosphate guanylyltransferase, encoded by A1WE_RS16855 or WP_000011612.1 or WP_000030761.1 or A1WE_RS07065.
- CDP-3,6-dideoxy-D-glucose <-> CDP-3,6-dideoxy-D-mannose in the cytosol. CDP-3,6-dideoxy-D-glucose 2-epimerase, encoded by WP_000723250.1 or A1WE_RS02870 or A1WE_RS07040 or WP_000866670.1.
- ADP + D-Glucose 1-phosphate + proton <-> ADP alpha-D-glucoside(2-) + hydrogenphosphate in the cytosol. ADP:glucose-1-phosphate adenylyltransferase, encoded by WP_001090357.1.
- dTTP + D-Glucose 1-phosphate + proton -> dTDP-glucose(2-) + Diphosphate in the cytosol. Glucose-1-Phosphate Thymidylyltransferase (EC 2.7.7.24), encoded by WP_000857505.1 or A1WE_RS12265 or WP_000676064.1 or A1WE_RS20815 or A1WE_RS02855 or A1WE_RS11910.
- dTDP-glucose(2-) -> dTDP-4-dehydro-6-deoxy-alpha-D-glucose(2-) + Water in the cytosol. DTDPglucose 4, 6-Dehydratase (EC 4.2.1.46), encoded by A1WE_RS11900 or WP_001226625.1 or A1WE_RS02860 or WP_000699401.1.
- ATP + alpha-D-Ribose 5-phosphate <-> ADP + proton + D-Ribose 1,5-bisphosphate in the cytosol. ATP:D-ribose-5-phosphate 1-phosphotransferase, encoded by A1WE_RS15770 or WP_000068076.1.

Subsystem: Nucleotide sugar metabolism